One subsystem of AGORA2 Salmonella enterica subsp enterica serovar Typhimurium str STm4, a genome-scale metabolic model of Salmonella enterica subsp enterica serovar Typhimurium str STm4, version 2.01: 46 reactions and 72 genes.

1. 1-Pyrroline-4-hydroxy-2-carboxylate aminohydrolase (decyclizing), EC 3.5.4.22
   1-Pyrroline-4-hydroxy-2-carboxylate + H2O + H+ ⇌ 2,5-Dioxopentanoate + Ammonium  (cytosol)
   Genes: B574_RS40030

2. 5-deoxyadenosine nuclosidase
   5-Deoxyadenosine + H2O → 5-deoxyribose + Adenine  (cytosol)

3. acetylornithine transaminase, EC 2.6.1.11
   N(2)-acetyl-L-ornithine + 2-Oxoglutarate ⇌ 2-acetamido-5-oxopentanoate + L-glutamate  (cytosol)
   Genes: 1218146.3.4177_7.peg

4. glutamate 5-kinase, EC 2.7.2.11
   ATP + L-glutamate → ADP + L-Glutamate 5-phosphate  (cytosol)
   Genes: 1218146.3.287.peg

5. Glutamate-5-semialdehyde dehydrogenase, reversible, EC 1.2.1.41
   L-Glutamate 5-phosphate + H+ + NADPH ⇌ L-Glutamate 5-semialdehyde + NADP+ + phosphate  (cytosol)
   Genes: B574_RS46090

6. ornithine transacetylase, EC 2.3.1.35
   N(2)-acetyl-L-ornithine + L-glutamate ⇌ N-acetyl-L-glutamate(2-) + Ornithine  (cytosol)
   Genes: 1218146.3.4176.peg

7. acetylglutamate kinase, EC 2.7.2.8
   N-acetyl-L-glutamate(2-) + ATP → N-acetyl-L-gamma-glutamyl phosphate(3-) + ADP  (cytosol)
   Genes: (B574_RS29050 or WP_001068659.1) or (WP_001068659.1 or B574_RS29050)

8. L-Arginine:glycine amidinotransferase
   4-Aminobutanoate + L-arginine ⇌ 4-Guanidinobutanoate + Ornithine  (cytosol)
   Genes: WP_000130175.1 or B574_RS48490 or B574_RS28990 or B574_RS37615

9. 4-Guanidinobutanoate amidinohydrolase
   4-Guanidinobutanoate + H2O ⇌ 4-Aminobutanoate + Urea  (cytosol)
   Genes: WP_001180690.1 or B574_RS51565

10. Adenosylmethionine Decarboxylase, EC 4.1.1.50
   S-Adenosyl-L-methionine + H+ → S-Adenosylmethioninamine + CO2  (cytosol)
   Genes: B574_RS38260

11. allophanate hydrolase, EC 3.5.1.54
   Allophanate + H2O + 3 H+ → 2 CO2 + 2 Ammonium  (cytosol)
   Genes: B574_RS41495 and B574_RS41490

12. amidase, EC 3.5.1.4
   4-Guanidinobutanamide + H2O → 4-Guanidinobutanoate + Ammonium  (cytosol)
   Genes: B574_RS41080 or B574_RS46160

13. amidase, EC 3.5.1.4
   H2O + 2-Phenylacetamide → Ammonium + phenylacetate  (cytosol)
   Genes: B574_RS41080 or B574_RS46160

14. amidase, EC 3.5.1.4
   Acetamide + H2O → Acetate + Ammonium  (cytosol)
   Genes: B574_RS41080 or B574_RS46160

15. amidase, EC 3.5.1.4
   Acrylamide + H2O → acrylate + Ammonium  (cytosol)
   Genes: B574_RS41080 or B574_RS46160

16. Arginine deiminase, EC 3.5.3.6
   L-arginine + H2O → L-citrulline + Ammonium  (cytosol)
   Genes: (B574_RS36945 or WP_000410846.1) or (WP_000410846.1 or B574_RS36945)

17. arginine decarboxylase, EC 4.1.1.19
   L-arginine + H+ → agmatinium(2+) + CO2  (cytosol)
   Genes: B574_RS36155 or B574_RS50330 or (WP_001278579.1 or WP_000978690.1)

18. agmatinase, EC 3.5.3.11
   agmatinium(2+) + H2O → Putrescine + Urea  (cytosol)
   Genes: B574_RS50290 or WP_000105550.1

19. Spermidine:putrescine 4-aminobutyltransferase
   Putrescine + Spermidine ⇌ trimethylenediaminium + Homospermidine  (cytosol)
   Genes: WP_000197217.1 or B574_RS28945 or B574_RS0227285

20. Putrescine:putrescine 4-aminobutyltransferase (ammonia-forming)
   2 Putrescine ⇌ Homospermidine + Ammonium  (cytosol)
   Genes: WP_000197217.1 or B574_RS28945 or B574_RS0227285

21. Putrescine Transaminase, EC 2.6.1.29
   2-Oxoglutarate + Putrescine → 4-Aminobutanal + L-glutamate  (cytosol)
   Genes: B574_RS50980 or WP_000581214.1

22. Arginine racemase
   L-arginine ⇌ D-arginine  (cytosol)
   Genes: B574_RS47210 or B574_RS46435

23. Arginine succinyltransferase, EC 2.3.1.109
   L-arginine + Succinyl-CoA → CoA + H+ + N2-Succinyl-L-arginine  (cytosol)
   Genes: B574_RS33035 or WP_001263889.1

24. Succinylarginine dihydrolase, EC 2.6.1.69
   2 H2O + 2 H+ + N2-Succinyl-L-arginine → CO2 + 2 Ammonium + N2-Succinyl-L-ornithine  (cytosol)
   Genes: (B574_RS33025 or WP_000123952.1) or (B574_RS36945 or WP_000410846.1)

25. Succinylornithine transaminase, EC 2.6.1.81
   2-Oxoglutarate + N2-Succinyl-L-ornithine → L-glutamate + N2-Succinyl-L-glutamate 5-semialdehyde  (cytosol)
   Genes: B574_RS33040

26. Succinylglutamic semialdehyde dehydrogenase, EC 1.2.1.71
   H2O + NAD+ + N2-Succinyl-L-glutamate 5-semialdehyde → 2 H+ + NADH + N2-Succinyl-L-glutamate  (cytosol)
   Genes: B574_RS33030

27. Succinylglutamate desuccinylase, EC 3.5.1.96
   H2O + N2-Succinyl-L-glutamate → L-glutamate + Succinate  (cytosol)
   Genes: (WP_000368454.1 or B574_RS33020) or (WP_000368454.1 or B574_RS33020)

28. Carbamate kinase, EC 2.7.2.2
   ATP + CO2 + Ammonium ⇌ ADP + Carbamoyl phosphate + 2 H+  (cytosol)
   Genes: WP_000428751.1 or B574_RS40600 or B574_RS36940 or WP_000855337.1

29. N-acetylornithine carbamoyltransferase, EC 2.1.3.9
   N(2)-acetyl-L-ornithine + Carbamoyl phosphate → N-Acetyl-L-citrulline + phosphate  (cytosol)
   Genes: WP_001738516.1 or WP_001103265.1 or B574_RS50280 or WP_000087323.1 or WP_000593016.1 or B574_RS48485

30. Creatinine iminohydrolase
   creatinine + H2O + H+ ⇌ N-Methylhydantoin + Ammonium  (cytosol)
   Genes: WP_001176284.1 or B574_RS42215

31. Diamine oxidase
   1,5-Diaminopentane + H2O + O2 → 5-Aminopentanal + Hydrogen peroxide + Ammonium  (cytosol)
   Genes: WP_001094307.1

32. L-Erythro-4-Hydroxyglutamate:2-Oxoglutarate Aminotransferase, EC 2.6.1.1
   2-Oxoglutarate + erythro-4-hydroxy-L-glutamate(1-) → 4-hydroxy-2-oxoglutarate(2-) + L-glutamate  (cytosol)
   Genes: B574_RS47870 or WP_000462653.1

33. 2-dehydro-3-deoxy-phosphogluconate aldolase, EC 4.1.2.14
   4-hydroxy-2-oxoglutarate(2-) ⇌ glyoxylate + Pyruvate  (cytosol)
   Genes: (B574_RS29465 and (B574_RS29465 or B574_RS34195 or B574_RS0227405)) or (B574_RS34195 or B574_RS0227405 or B574_RS29465)

34. gamma-glutamyl-gamma aminobutyric acid dehydrogenase, EC 1.2.1.-
   gamma-glutamyl-gamma-butyraldehyde + H2O + NADP+ ⇌ gamma-glutamyl-gamma aminobutyric acid + 2 H+ + NADPH  (cytosol)
   Genes: B574_RS35275 or WP_000799940.1 or WP_001289141.1

35. Gamma-glutamyl-gamma aminobutyric acid dehydrogenase, NAD, EC 1.2.1.-
   gamma-glutamyl-gamma-butyraldehyde + H2O + NAD+ ⇌ gamma-glutamyl-gamma aminobutyric acid + 2 H+ + NADH  (cytosol)
   Genes: B574_RS35275 or WP_001289141.1 or WP_000799940.1

36. S-Adenosyl-L-methionine:[myelin-basic-protein]-arginine N-omega methyltransferase
   S-Adenosyl-L-methionine + [Myeline basic protein] L-arginine ⇌ S-Adenosyl-L-homocysteine + H+ + [Myeline basic protein] N(omega)-methyl-L-arginine  (cytosol)
   Genes: WP_000095958.1

37. N-Methylputrescine Hydrolase
   H2O + N-methylputrescinium(2+) + O2 → 4-Methylaminobutanal + Hydrogen peroxide + Ammonium  (cytosol)
   Genes: WP_001094307.1

38. methylthioadenosine nucleosidase, EC 3.2.2.16
   5-Methylthioadenosine + H2O → 5-Methylthio-D-ribose + Adenine  (cytosol)
   Genes: B574_RS38050 and B574_RS38050

39. L-ProlineNADP+ 5-oxidoreductase, EC 1.5.1.2
   NADP+ + L-proline ⇌ 1-Pyrroline-5-carboxylate + 2 H+ + NADPH  (cytosol)
   Genes: B574_RS39875 or WP_000412195.1

40. L-ProlineNAD+ 5-Oxidoreductase, EC 1.5.1.2, 1.5.99.8
   NAD+ + L-proline → 1-Pyrroline-5-carboxylate + 2 H+ + NADH  (cytosol)
   Genes: WP_000412195.1 or B574_RS39875

41. Proline Dehydrogenase, EC 1.5.-.-, 1.5.99.8
   FAD + L-proline → 1-Pyrroline-5-carboxylate + FADH2 + H+  (cytosol)
   Genes: B574_RS31320

42. Proline dehydrogenase (trans-4-Hydroxy-L-proline), EC 1.5.99.8
   trans-4-hydroxy-L-proline + FAD ⇌ L-1-Pyrroline-3-hydroxy-5-carboxylate + FADH2 + H+  (cytosol)
   Genes: B574_RS31320

43. Glutathionylspermidine amidase, EC 3.5.1.78
   Glutathionylspermidine + H2O → Reduced glutathione + Spermidine  (cytosol)
   Genes: B574_RS50585

44. Glutathionylspermidine synthetase, EC 6.3.1.8
   ATP + Reduced glutathione + Spermidine → ADP + Glutathionylspermidine + H+ + phosphate  (cytosol)
   Genes: B574_RS50585 or WP_000442833.1 or WP_000943932.1

45. Spermidine acetyltransferase, EC 2.3.1.57
   Acetyl-CoA + Spermidine → N(1)-acetylspermidinium(2+) + CoA + H+  (cytosol)
   Genes: WP_000199997.1 or B574_RS43275

46. Spermidine acetyltransferase (N8), EC 2.3.1.57, 2.6.1.29
   Acetyl-CoA + Spermidine → CoA + H+ + N(8)-acetylspermidinium(2+)  (cytosol)
   Genes: WP_000199997.1 or B574_RS43275

Genes: B574_RS40030, WP_001180690.1, B574_RS51565, B574_RS29050, WP_001068659.1, WP_001738516.1, WP_001103265.1, B574_RS50280, WP_000087323.1, WP_000593016.1, B574_RS48485, 1218146.3.4177_7.peg, B574_RS38260, B574_RS50290, WP_000105550.1, B574_RS41495, B574_RS41490, B574_RS41080, B574_RS46160, WP_000130175.1, B574_RS48490, B574_RS28990, B574_RS37615, B574_RS36945, WP_000410846.1, B574_RS36155, B574_RS50330, WP_001278579.1, WP_000978690.1, B574_RS47210, B574_RS46435, B574_RS33035, WP_001263889.1, WP_000428751.1, B574_RS40600, B574_RS36940, WP_000855337.1, WP_001176284.1, B574_RS42215, WP_001094307.1, B574_RS29465, B574_RS34195, B574_RS0227405, B574_RS47870, WP_000462653.1, B574_RS46090, B574_RS35275, WP_000799940.1, WP_001289141.1, 1218146.3.287.peg, B574_RS50585, WP_000442833.1, WP_000943932.1, WP_000095958.1, B574_RS38050, 1218146.3.4176.peg, B574_RS39875, WP_000412195.1, B574_RS31320, WP_000197217.1, B574_RS28945, B574_RS0227285, B574_RS50980, WP_000581214.1, B574_RS33025, WP_000123952.1, WP_000368454.1, B574_RS33020, B574_RS33030, B574_RS33040, WP_000199997.1, B574_RS43275

Subsystem: Arginine and proline metabolism